Pathway: Teichoic acid biosynthesis - Paenibacillus sp. JNUCC32
KEGG pathway pajn00552
Organism: Paenibacillus sp. JNUCC32 (Prokaryotes > Bacteria > Bacilli > Paenibacillus)
Genes are placed on KEGG's reference pathway by orthology. The organism may not use every step.
Only part of this genome's gene assignments is listed here.
Class: Metabolism > Glycan biosynthesis and metabolism

[Reactions]
* UDP-N-acetyl-D-glucosamine + di-trans,poly-cis-Undecaprenyl phosphate => N-Acetyl-alpha-D-glucosaminyl-diphospho-ditrans,octacis-undecaprenol. UDP-N-acetyl-D-glucosamine + di-trans,poly-cis-Undecaprenyl phosphate <=> N-Acetyl-alpha-D-glucosaminyl-diphospho-ditrans,octacis-undecaprenol + UMP (R12859, EC 2.7.8.33). Catalysed by UDP-GlcNAc:undecaprenyl-phosphate/decaprenyl-phosphate GlcNAc-1-phosphate transferase: JNUCC32_27325.
* UDP-D-glucose + 1,2-Diacyl-sn-glycerol => beta-Glc-DAG. UDP-D-glucose + 1,2-Diacyl-sn-glycerol <=> UDP + beta-Glc-DAG (R12898, EC 2.4.1.315). Catalysed by processive 1,2-diacylglycerol beta-glucosyltransferase: JNUCC32_30215.
* UDP-D-glucose + beta-Glc-DAG => Glc2-DAG. UDP-D-glucose + beta-Glc-DAG <=> UDP + Glc2-DAG (R12899, EC 2.4.1.315). Catalysed by processive 1,2-diacylglycerol beta-glucosyltransferase: JNUCC32_30215.
